# Selenocompound metabolism - Klebsiella pneumoniae JM45
KEGG pathway kpj00450
Organism: Klebsiella pneumoniae JM45 (Prokaryotes > Bacteria > Enterobacteria > Klebsiella)
Genes are placed on KEGG's reference pathway by orthology. The organism may not use every step.
Class: Metabolism > Metabolism of other amino acids

Reactions
L-Selenocysteine => L-Alanine + Hydrogen selenide. L-Selenocysteine + Reduced acceptor <=> Hydrogen selenide + L-Alanine + Acceptor (R03599, EC 4.4.1.16). Catalysed by cysteine desulfurase / selenocysteine lyase: N559_2150.
Hydrogen selenide => Selenophosphoric acid. ATP + Hydrogen selenide + H2O <=> AMP + Selenophosphoric acid + Orthophosphate (R03595, EC 2.7.9.3). Catalysed by selenide, water dikinase: N559_3075.
L-Seryl-tRNA(Sec) + Selenophosphoric acid => L-Selenocysteinyl-tRNA(Sec). L-Seryl-tRNA(Sec) + Selenophosphoric acid <=> L-Selenocysteinyl-tRNA(Sec) + Orthophosphate (R08219, EC 2.9.1.1). Catalysed by L-seryl-tRNA(Ser) seleniumtransferase: N559_0210, N559_4657.
Selenate => Adenylyl selenate. ATP + Selenate <=> Diphosphate + Adenylyl selenate (R04929, EC 2.7.7.4). Catalysed by sulfate adenylyltransferase subunit 1: N559_1119; sulfate adenylyltransferase subunit 2: N559_1118.
Se-Methyl-L-selenocysteine => Methaneselenol. Se-Methyl-L-selenocysteine + H2O <=> Pyruvate + Ammonia + Methaneselenol (R09366, EC 4.4.1.1). Catalysed by cystathionine gamma-lyase: N559_0771.
L-Selenocysteine => L-Selenocystathionine. O-Phosphorylhomoserine + L-Selenocysteine <=> L-Selenocystathionine + Orthophosphate (R04944, EC 2.5.1.48). Catalysed by cystathionine gamma-synthase: N559_5046.
L-Selenocystathionine => Selenohomocysteine. L-Selenocystathionine + H2O <=> Selenohomocysteine + Ammonia + Pyruvate (R04941, EC 4.4.1.13). Catalysed by cysteine-S-conjugate beta-lyase: N559_0753; cysteine-S-conjugate beta-lyase: N559_2819.
Selenohomocysteine => L-Selenomethionine. Selenohomocysteine + 5-Methyltetrahydropteroyltri-L-glutamate <=> L-Selenomethionine + Tetrahydropteroyltri-L-glutamate (R09365, EC 2.1.1.13, 2.1.1.14). Catalysed by 5-methyltetrahydrofolate--homocysteine methyltransferase: N559_4902; 5-methyltetrahydropteroyltriglutamate--homocysteine methyltransferase: N559_2131.
L-Selenomethionine => Methaneselenol. L-Selenomethionine + H2O <=> Methaneselenol + Ammonia + 2-Oxobutanoate (R04770, EC 4.4.1.1). Catalysed by cystathionine gamma-lyase: N559_0771.
L-Selenomethionine => Selenomethionyl-tRNA(Met). ATP + L-Selenomethionine + tRNA(Met) <=> AMP + Diphosphate + Selenomethionyl-tRNA(Met) (R04773, EC 6.1.1.10). Catalysed by methionyl-tRNA synthetase: N559_1698.
L-Selenocysteine => L-Selenocystathionine. O-Succinyl-L-homoserine + L-Selenocysteine <=> L-Selenocystathionine + Succinate (R04946, EC 2.5.1.48). Catalysed by cystathionine gamma-synthase: N559_5046.
